Cardiolipin Biosynthesis CL(14:0/21:0/23:0/23:0) (SMP0202448)

Organism: Homo sapiens
Category: Metabolite Pathway / Metabolic

Description
Cardiolipin (CL) is an important component of the inner mitochondrial membrane where it constitutes about 20% of the total lipid composition. It is essential for the optimal function of numerous enzymes that are involved in mitochondrial energy metabolism (Wikipedia). Cardiolipin biosynthesis occurs mainly in the mitochondria, but there also exists an alternative synthesis route for CDP-diacylglycerol that takes place in the endoplasmic reticulum. This second route may supplement this pathway. All membrane-localized enzymes are coloured dark green in the image. First, dihydroxyacetone phosphate (or glycerone phosphate) from glycolysis is used by the cytosolic enzyme glycerol-3-phosphate dehydrogenase [NAD(+)] to synthesize sn-glycerol 3-phosphate. Second, the mitochondrial outer membrane enzyme glycerol-3-phosphate acyltransferase esterifies an acyl-group to the sn-1 position of sn-glycerol 3-phosphate to form 1-acyl-sn-glycerol 3-phosphate (lysophosphatidic acid or LPA). Third, the enzyme 1-acyl-sn-glycerol-3-phosphate acyltransferase converts LPA into phosphatidic acid (PA or 1,2-diacyl-sn-glycerol 3-phosphate) by esterifying an acyl-group to the sn-2 position of the glycerol backbone. PA is then transferred to the inner mitochondrial membrane to continue cardiolipin synthesis. Fourth, magnesium-dependent phosphatidate cytidylyltransferase catalyzes the conversion of PA into CDP-diacylglycerol. Fifth, CDP-diacylglycerol--glycerol-3-phosphate 3-phosphatidyltransferase synthesizes phosphatidylglycerophosphate (PGP). Sixth, phosphatidylglycerophosphatase and protein-tyrosine phosphatase dephosphorylates PGP to form phosphatidylglycerol (PG). Last, cardiolipin synthase catalyzes the synthesis of cardiolipin by transferring a phosphatidyl group from a second CDP-diacylglycerol to PG. It requires a divalent metal cation cofactor.

References
PMID 16678169, PMID 21173190, PMID 22409430, PMID 16460752, PMID 24549054, PMID 7772607, PMID 14702039, PMID 17974005